# Cardiolipin Biosynthesis CL(18:1(9Z)/22:5(7Z,10Z,13Z,16Z,19Z)/22:5(7Z,10Z,13Z,16Z,19Z)/22:5(7Z,10Z,13Z,16Z,19Z)) (SMP0079428, PW080444)

Organism: Bos taurus
Category: Metabolic
Propagated by homology from PW030107

## Summary
Cardiolipin (CL) is an important component of the inner mitochondrial membrane where it constitutes about 20% of the total lipid composition. It is essential for the optimal function of numerous enzymes that are involved in mitochondrial energy metabolism. (Wikipedia) Cardiolipin biosynthesis occurs mainly in the mitochondria, but there also exists an alternative synthesis route for CDP-diacylglycerol that takes place in the endoplasmic reticulum. This second route may supplement this pathway. All membrane-localized enzymes are coloured dark green in the image. First, dihydroxyacetone phosphate (or glycerone phosphate) from glycolysis is used by the cytosolic enzyme glycerol-3-phosphate dehydrogenase [NAD(+)] to synthesize sn-glycerol 3-phosphate. Second, the mitochondrial outer membrane enzyme glycerol-3-phosphate acyltransferase esterifies an acyl-group to the sn-1 position of sn-glycerol 3-phosphate to form 1-acyl-sn-glycerol 3-phosphate (lysophosphatidic acid or LPA). Third, the enzyme 1-acyl-sn-glycerol-3-phosphate acyltransferase converts LPA into phosphatidic acid (PA or 1,2-diacyl-sn-glycerol 3-phosphate) by esterifying an acyl-group to the sn-2 position of the glycerol backbone. PA is then transferred to the inner mitochondrial membrane to continue cardiolipin synthesis. Fourth, magnesium-dependent phosphatidate cytidylyltransferase catalyzes the conversion of PA into CDP-diacylglycerol. Fifth, CDP-diacylglycerol--glycerol-3-phosphate 3-phosphatidyltransferase synthesizes phosphatidylglycerophosphate (PGP). Sixth, phosphatidylglycerophosphatase and protein-tyrosine phosphatase dephosphorylates PGP to form phosphatidylglycerol (PG). Last, cardiolipin synthase catalyzes the synthesis of cardiolipin by transferring a phosphatidyl group from a second CDP-diacylglycerol to PG. It requires a divalent metal cation cofactor.

## Proteins
Glycerol-3-phosphate dehydrogenase [NAD(+)], cytoplasmic (GPD1, Q5EA88); Phosphatidate cytidylyltransferase 2 (CDS2, A0JNC1); Dihydroxyacetone phosphate acyltransferase (GNPAT, A4IF87); CDP-diacylglycerol--glycerol-3-phosphate 3-phosphatidyltransferase, mitochondrial (PGS1, Q2KJ28); CRLS1 protein (CRLS1, A5PJS7); Protein tyrosine phosphatase, mitochondrial 1 (PTPMT1, Q2NKZ7); 1-acyl-sn-glycerol-3-phosphate acyltransferase delta (AGPAT4, Q5E9R2)

## Metabolites
CDP-DG(18:1(9Z)/22:5(7Z,10Z,13Z,16Z,19Z)); CDP-DG(22:5(7Z,10Z,13Z,16Z,19Z)/22:5(7Z,10Z,13Z,16Z,19Z)); CL(18:1(9Z)/22:5(7Z,10Z,13Z,16Z,19Z)/22:5(7Z,10Z,13Z,16Z,19Z)/22:5(7Z,10Z,13Z,16Z,19Z)); Clupanodonoyl-CoA; Coenzyme A; Cytidine monophosphate; Cytidine triphosphate; Dihydroxyacetone phosphate; Glycerol 3-phosphate; Hydrogen Ion; LPA(18:1(9Z)/0:0); NAD; NADH; Oleoyl-CoA; PA(18:1(9Z)/22:5(7Z,10Z,13Z,16Z,19Z)); PG(18:1(9Z)/22:5(7Z,10Z,13Z,16Z,19Z)); PGP(18:1(9Z)/22:5(7Z,10Z,13Z,16Z,19Z)); Phosphate; Pyrophosphate; Water

## Reactions
1. NADH + Dihydroxyacetone phosphate + Hydrogen Ion => NAD + Glycerol 3-phosphate; catalysed by Glycerol-3-phosphate dehydrogenase [NAD(+)], cytoplasmic (GPD1)
2. Oleoyl-CoA + Glycerol 3-phosphate => Coenzyme A + LPA(18:1(9Z)/0:0); catalysed by Dihydroxyacetone phosphate acyltransferase (GNPAT)
3. Clupanodonoyl-CoA + LPA(18:1(9Z)/0:0) => Coenzyme A + PA(18:1(9Z)/22:5(7Z,10Z,13Z,16Z,19Z)); catalysed by 1-acyl-sn-glycerol-3-phosphate acyltransferase delta (AGPAT4)
4. Transport: PA(18:1(9Z)/22:5(7Z,10Z,13Z,16Z,19Z)) [Mitochondrial Outer Membrane] => PA(18:1(9Z)/22:5(7Z,10Z,13Z,16Z,19Z)) [Mitochondrial Inner Membrane]
5. Cytidine triphosphate + PA(18:1(9Z)/22:5(7Z,10Z,13Z,16Z,19Z)) => CDP-DG(18:1(9Z)/22:5(7Z,10Z,13Z,16Z,19Z)) + Pyrophosphate; catalysed by Phosphatidate cytidylyltransferase 2 (CDS2); EC 2.7.7.41
6. CDP-DG(18:1(9Z)/22:5(7Z,10Z,13Z,16Z,19Z)) + Glycerol 3-phosphate => Cytidine monophosphate + PGP(18:1(9Z)/22:5(7Z,10Z,13Z,16Z,19Z)); catalysed by CDP-diacylglycerol--glycerol-3-phosphate 3-phosphatidyltransferase, mitochondrial (PGS1); EC 2.7.8.5
7. Water + PGP(18:1(9Z)/22:5(7Z,10Z,13Z,16Z,19Z)) => PG(18:1(9Z)/22:5(7Z,10Z,13Z,16Z,19Z)) + Phosphate; catalysed by Protein tyrosine phosphatase, mitochondrial 1 (PTPMT1)
8. PG(18:1(9Z)/22:5(7Z,10Z,13Z,16Z,19Z)) + CDP-DG(22:5(7Z,10Z,13Z,16Z,19Z)/22:5(7Z,10Z,13Z,16Z,19Z)) => Cytidine monophosphate + CL(18:1(9Z)/22:5(7Z,10Z,13Z,16Z,19Z)/22:5(7Z,10Z,13Z,16Z,19Z)/22:5(7Z,10Z,13Z,16Z,19Z)); catalysed by CRLS1 protein (CRLS1)

## Linked pathways
Glycolysis via Dihydroxyacetone phosphate

## References
PMID 22409430